. (ModelSEED/MicrobiomeNotebooks): beta-Alanine metabolism
Organism: Blautia hydrogenotrophica DSM 10507
4 reactions and 2 genes.
The model file names no subsystems; reactions are grouped by the subsystem or pathway that their identifiers have in BiGG, VMH, KEGG or MetaCyc, so a group may be only a fragment of its pathway.

reaction | equation | compartment | EC | gene rule | PMID
rxn00502_c0: 3-Oxopropanoate:NADP+ oxidoreductase (decarboxylating, CoA-acetylating) | NADPH + CO2 + Acetyl-CoA => NADP + CoA + 3-Oxopropanoate | cytosol | 1.2.1.18 | - | -
rxn00656_c0: L-Alanine:3-oxopropanoate aminotransferase | 3-Oxopropanoate + L-Alanine => Pyruvate + beta-Alanine | cytosol | 2.6.1.18 | - | -
rxn00653_c0: 3-aminopropanal:NAD+ oxidoreductase | NADH + 2 H+ + beta-Alanine <=> H2O + NAD + 3-Aminopropanal | cytosol | 1.2.1.-, 1.2.1.19, 1.2.1.3 | CIHHOC_05495 or CIHHOC_15690 | -
rxn01791_c0: (R)-Pantoate:beta-alanine ligase (AMP-forming) | ATP + beta-Alanine + Pantoate => PPi + AMP + 2 H+ + PAN | cytosol | 6.3.2.1 | - | -